One subsystem of output (mishakula-group/BioEMMA_article), a genome-scale metabolic model of an organism or community that the file does not name: 15 reactions and 11 genes.

reaction | equation | compartment | EC | gene rule | PMID
5-Methyltetrahydrofolate:L-homocysteine S-methyltransferase | Homocysteine + 5-Methyltetrahydrofolate → L-Methionine + Tetrahydrofolate | cytosol | 2.1.1.13 | GJPNBCKF_01705 | -
5,6,7,8-Tetrahydrofolate:NAD+ oxidoreductase | NAD + Tetrahydrofolate ⇌ H+ + NADH + Dihydrofolate | cytosol | 1.5.1.3, 1.5.1.4 | (GJPNBCKF_00371 or GJPNBCKF_01377 or GJPNBCKF_03799) and (GJPNBCKF_00387 or GJPNBCKF_01546) | -
5,6,7,8-Tetrahydrofolate:NADP+ oxidoreductase | NADP + Tetrahydrofolate ⇌ H+ + NADPH + Dihydrofolate | cytosol | 1.5.1.3, 1.5.1.4 | (GJPNBCKF_00371 or GJPNBCKF_01377 or GJPNBCKF_03799) and (GJPNBCKF_00387 or GJPNBCKF_01546) | -
Dihydrofolate:NAD+ oxidoreductase | NAD + Dihydrofolate ⇌ H+ + NADH + Folate | cytosol | 1.5.1.3, 1.5.1.4 | (GJPNBCKF_00371 or GJPNBCKF_01377 or GJPNBCKF_03799) and (GJPNBCKF_00387 or GJPNBCKF_01546) | -
Dihydrofolate:NADP+ oxidoreductase | H+ + NADPH + Folate → NADP + Dihydrofolate | cytosol | 1.5.1.3, 1.5.1.4 | (GJPNBCKF_00371 or GJPNBCKF_01377 or GJPNBCKF_03799) and (GJPNBCKF_00387 or GJPNBCKF_01546) | -
5,6,7,8-tetrahydrofolate:NADP+ oxidoreductase | 2 H+ + 2 NADPH + Folate → 2 NADP + Tetrahydrofolate | cytosol | 1.5.1.3, 1.5.1.4 | (GJPNBCKF_00371 or GJPNBCKF_01377 or GJPNBCKF_03799) and (GJPNBCKF_00387 or GJPNBCKF_01546) | -
5,10-Methylenetetrahydrofolate:glycine hydroxymethyltransferase | H2O + Glycine + 5-10-Methylenetetrahydrofolate ⇌ L-Serine + Tetrahydrofolate | cytosol | 2.1.2.1 | GJPNBCKF_01270 | -
5,10-methylenetetrahydromethanopterin:glycine hydroxymethyltransferase | L-Serine + H4MPT → H2O + Glycine + 5,10-Methylenetetrahydromethanopterin | cytosol | 2.1.2.1 | GJPNBCKF_01270 | - Closed in the default model.
TMDSf | 5-10-Methylenetetrahydrofolate + dUMP + FMNH2 ⇌ H+ + FMN + Tetrahydrofolate + dTMP | cytosol | 2.1.1.45 | GJPNBCKF_00880 | -
5,6,7,8-Tetrahydrofolate:NAD+ oxidoreductase | 2 H+ + 2 NADH + Folate → 2 NAD + Tetrahydrofolate | cytosol | 1.5.1.3, 1.5.1.4 | (GJPNBCKF_00371 or GJPNBCKF_01377 or GJPNBCKF_03799) and (GJPNBCKF_00387 or GJPNBCKF_01546) | -
5,10-methylenetetrahydrofolate:NADP+ oxidoreductase | NADP + 5-10-Methylenetetrahydrofolate ⇌ NADPH + 5-10-Methenyltetrahydrofolate | cytosol | 1.5.1.5 | GJPNBCKF_03843 | -
5,10-Methenyltetrahydrofolate 5-hydrolase(decyclizing) | H2O + 5-10-Methenyltetrahydrofolate ⇌ H+ + 10-Formyltetrahydrofolate | cytosol | 3.5.4.9 | GJPNBCKF_03843 | -
5,10-Methylenetetrahydrofolate:dUMP C-methyltransferase | 5-10-Methylenetetrahydrofolate + dUMP → Dihydrofolate + dTMP | cytosol | 2.1.1.45 | GJPNBCKF_00880 | -
5-Formyltetrahydrofolate cyclo-ligase (ADP-forming) | ATP + 5-Formyltetrahydrofolate → Phosphate + ADP + 5-10-Methenyltetrahydrofolate | cytosol | 6.3.3.2 | GJPNBCKF_02378 | -
5-methyltetrahydropteroyltri-L-glutamate:L-selenohomocysteine Se-methyltransferase | 5-Methyltetrahydropteroyltri-L-glutamate + Selenohomocysteine ⇌ Tetrahydropteroyltri-L-glutamate + Selenomethionine | cytosol | 2.1.1.14 | GJPNBCKF_01705 or GJPNBCKF_03109 | -

Subsystem: N10-formyl-tetrahydrofolate biosynthesis